Glycolysis / Gluconeogenesis in an organism or community that the file does not name
Subsystem of acIB-AMD-6_SEED_model (joshamilton/Hamilton_acI_2017), a genome-scale metabolic model of an organism or community that the file does not name. It holds 10 reactions and 13 genes.
The model file names no subsystems; reactions are grouped by the subsystem or pathway that their identifiers have in BiGG, VMH, KEGG or MetaCyc, so a group may be only a fragment of its pathway.

1. (S)-Lactate:NAD+ oxidoreductase, EC 1.1.1.27
   L-Lactate + NAD <=> H+ + Pyruvate + NADH  (cytosol_0)
   Genes: acIB-AMD-6_CDS_958 or acIB-AMD-6_CDS_899 or acIB-AMD-6_CDS_828

2. pyruvate:thiamin diphosphate acetaldehydetransferase, EC 2.2.1.6
   H+ + Pyruvate + TPP => 2-Hydroxyethyl-ThPP + CO2  (cytosol_0)
   Genes: acIB-AMD-6_CDS_1049 and acIB-AMD-6_CDS_1050

3. ATP:pyruvate O2-phosphotransferase, EC 2.7.1.40
   ATP + Pyruvate <=> Phosphoenolpyruvate + ADP  (cytosol_0)
   Genes: acIB-AMD-6_CDS_752

4. D-Glyceraldehyde-3-phosphate:NAD+ oxidoreductase(phosphorylating), EC 1.2.1.13
   Glyceraldehyde3-phosphate + Phosphate + NAD <=> NADH + 1,3-Bisphospho-D-glycerate  (cytosol_0)
   Genes: acIB-AMD-6_CDS_622

5. ATP:3-phospho-D-glycerate 1-phosphotransferase, EC 2.7.2.3
   H+ + ATP + 3-Phosphoglycerate <=> ADP + 1,3-Bisphospho-D-glycerate  (cytosol_0)
   Genes: acIB-AMD-6_CDS_621

6. Ethanol:NAD+ oxidoreductase, EC 1.1.1.1
   Ethanol + NAD <=> H+ + NADH + Acetaldehyde  (cytosol_0)
   Genes: acIB-AMD-6_CDS_1013

7. Acetaldehyde:NAD+ oxidoreductase, EC 1.2.1.3
   H2O + NAD + Acetaldehyde => 2 H+ + NADH + Acetate  (cytosol_0)
   Genes: acIB-AMD-6_CDS_582 or acIB-AMD-6_CDS_583

8. alpha-D-Glucose 6-phosphate ketol-isomerase, EC 5.1.3.15
   D-glucose-6-phosphate <=> beta-D-Glucose 6-phosphate  (cytosol_0)
   Genes: acIB-AMD-6_CDS_617

9. beta-D-Glucose 6-phosphate ketol-isomerase, EC 5.3.1.9
   beta-D-Glucose 6-phosphate <=> D-fructose-6-phosphate  (cytosol_0)
   Genes: acIB-AMD-6_CDS_617

10. D-Glyceraldehyde-3-phosphate ketol-isomerase, EC 5.3.1.1
   Glyceraldehyde3-phosphate <=> Glycerone-phosphate  (cytosol_0)
   Genes: acIB-AMD-6_CDS_620